eciSM966 (ecModels, model): Isomerization reactions
Organism: an organism that the file does not name
3 reactions.

1. Fructose 1-6-biphosphate conversions (beta-D-Fructose1,6-phosphate=>Fructose1,6-phosphate) (r_1114)
   beta-D-fructose 1,6-bisphosphate + 4 H+ -> D-fructose 1,6-bisphosphate  (cytoplasm)

2. Fructose 6-phosphate conversions (beta-D-Fructose6-phosphate=>Fructose6-phosphate) (r_1115)
   beta-D-fructose 6-phosphate -> D-fructose 6-phosphate  (cytoplasm)

3. Fructose conversions (beta-D-Fructose=>D-Fructose) (r_1116)
   beta-D-fructose -> D-fructose  (cytoplasm)